A KEGG organism pathway
Organism: Staphylococcus aureus subsp. aureus USA300_TCH1516 (CA-MRSA) (Prokaryotes > Bacteria > Bacilli > Staphylococcus)
The steps and any description are KEGG's general ones. This genome's genes are matched to them by orthology.

## Reaction sequence 1
(1) Acetyl-CoA <=> Acetyl phosphate. Acetyl-CoA + Orthophosphate <=> CoA + Acetyl phosphate (R00230, EC 2.3.1.8). Catalysed by phosphate acetyltransferase: pta (USA300HOU_0581).
(2) Acetyl phosphate <=> Acetate. ATP + Acetate <=> ADP + Acetyl phosphate (R00315, EC 2.7.2.1). Catalysed by acetate kinase: ackA (USA300HOU_1698).

## Reaction sequence 2 (genes listed for only part of it)
(1) Acetyl-CoA => Pyruvate. 2 Reduced ferredoxin + Acetyl-CoA + CO2 + 2 H+ <=> 2 Oxidized ferredoxin + Pyruvate + CoA (R01196, EC 1.2.7.11). Catalysed by 2-oxoglutarate/2-oxoacid ferredoxin oxidoreductase subunit alpha: porA (USA300HOU_1221); 2-oxoglutarate/2-oxoacid ferredoxin oxidoreductase subunit beta: porB (USA300HOU_1222).
(2) Pyruvate => Phosphoenolpyruvate. Reaction R00199 or R00206. No gene is listed for this step.
(3) Phosphoenolpyruvate => Oxaloacetate. Reaction R00345. No gene is listed for this step.
Alternative to steps 2-3: Pyruvate => Oxaloacetate. ATP + Pyruvate + HCO3- <=> ADP + Orthophosphate + Oxaloacetate (R00344, EC 6.4.1.1). Catalysed by pyruvate carboxylase: pycA (USA300HOU_1052).
(4) Oxaloacetate => (S)-Malate. Reaction R00342. No gene is listed for this step.
(5) (S)-Malate <=> Fumarate. (S)-Malate <=> Fumarate + H2O (R01082, EC 4.2.1.2). Catalysed by fumarate hydratase, class II: fumC (USA300HOU_1845).
(6) Fumarate <=> Succinate. Quinone + Succinate <=> Hydroquinone + Fumarate (R02164, EC 1.3.5.1). Catalysed by succinate dehydrogenase flavoprotein subunit: sdhA1 (USA300HOU_1084); succinate dehydrogenase iron-sulfur subunit: sdhB1 (USA300HOU_1085); succinate dehydrogenase cytochrome b subunit: sdhC (USA300HOU_1083).
(7) Succinate => Succinyl-CoA. ATP + Succinate + CoA <=> ADP + Orthophosphate + Succinyl-CoA (R00405, EC 6.2.1.5). Catalysed by succinyl-CoA synthetase alpha subunit: sucD (USA300HOU_1177); succinyl-CoA synthetase beta subunit: sucC (USA300HOU_1176).
(8) Succinyl-CoA => 2-Oxoglutarate. 2 Reduced ferredoxin + Succinyl-CoA + CO2 + 2 H+ <=> 2 Oxidized ferredoxin + 2-Oxoglutarate + CoA (R01197, EC 1.2.7.11, 1.2.7.3). Catalysed by 2-oxoglutarate/2-oxoacid ferredoxin oxidoreductase subunit alpha: porA; 2-oxoglutarate/2-oxoacid ferredoxin oxidoreductase subunit beta: porB.
(9) 2-Oxoglutarate => Isocitrate. Isocitrate + NADP+ <=> 2-Oxoglutarate + CO2 + NADPH + H+ (R00267, EC 1.1.1.42). Catalysed by isocitrate dehydrogenase: icd (USA300HOU_1681).
(10) Isocitrate => cis-Aconitate. Isocitrate <=> cis-Aconitate + H2O (R01900, EC 4.2.1.3). Catalysed by aconitate hydratase A / 2-methylisocitrate dehydratase: acnA (USA300HOU_1283).
(11) cis-Aconitate => Citrate. Citrate <=> cis-Aconitate + H2O (R01325, EC 4.2.1.3). Catalysed by aconitate hydratase A / 2-methylisocitrate dehydratase: acnA.
(12) Citrate => (3S)-Citryl-CoA. Reaction R01322. No gene is listed for this step.
(13) (3S)-Citryl-CoA => Oxaloacetate + Acetyl-CoA. Reaction R00354. No gene is listed for this step.

## Further reactions
Acetyl-CoA => Malonyl-CoA. ATP + Acetyl-CoA + HCO3- <=> ADP + Orthophosphate + Malonyl-CoA (R00742, EC 6.4.1.2). Catalysed by acetyl-CoA carboxylase, biotin carboxylase subunit: accC (USA300HOU_1528), USA300HOU_1606; acetyl-CoA carboxylase carboxyl transferase subunit alpha: accA (USA300HOU_1686); acetyl-CoA carboxylase carboxyl transferase subunit beta: accD (USA300HOU_1687); acetyl-CoA carboxylase biotin carboxyl carrier protein: accB (USA300HOU_1529), USA300HOU_1607.
Acetoacetyl-CoA => Acetyl-CoA. 2 Acetyl-CoA <=> CoA + Acetoacetyl-CoA (R00238, EC 2.3.1.9). Catalysed by acetyl-CoA C-acetyltransferase: USA300HOU_0375, vraB (USA300HOU_0569).
Formate + Tetrahydrofolate => 10-Formyltetrahydrofolate. Tetrahydrofolate + Formate + ATP <=> ADP + Orthophosphate + 10-Formyltetrahydrofolate (R00943, EC 6.3.4.3). Catalysed by formate--tetrahydrofolate ligase: fhs (USA300HOU_1721).
10-Formyltetrahydrofolate => 5,10-Methenyltetrahydrofolate. 5,10-Methenyltetrahydrofolate + H2O <=> 10-Formyltetrahydrofolate + H+ (R01655, EC 3.5.4.9). Catalysed by methylenetetrahydrofolate dehydrogenase (NADP+) / methenyltetrahydrofolate cyclohydrolase: folD (USA300HOU_1008).
5,10-Methenyltetrahydrofolate => 5,10-Methylenetetrahydrofolate. 5,10-Methylenetetrahydrofolate + NADP+ <=> 5,10-Methenyltetrahydrofolate + NADPH (R01220, EC 1.5.1.5). Catalysed by methylenetetrahydrofolate dehydrogenase (NADP+) / methenyltetrahydrofolate cyclohydrolase: folD.
Acetate => Acetyl-CoA. ATP + Acetate + CoA <=> AMP + Diphosphate + Acetyl-CoA (R00235, EC 6.2.1.1). Catalysed by acetyl-CoA synthetase: acsA1 (USA300HOU_1722), acsA2 (USA300HOU_2602).

This pathway is Carbon fixation pathways in prokaryotes - Staphylococcus aureus subsp. aureus USA300_TCH1516 (CA-MRSA).
KEGG pathway sax00720
Class: Metabolism > Energy metabolism

Carbon fixation is an important pathway for autotrophs living in various environments. Plants and cyanobacteria fix CO2 as organic compounds using solar energy mainly by the reductive pentose phosphate cycle (also called Calvin cycle, Calvin-Benson cycle, or Calvin-Benson-Bassham cycle). There are, at least, five additional carbon fixation pathways known to exist in autotrophic bacteria and archaea, which differ in reducing compounds, energy source, and oxygen sensitivity of enzymes. (i) The reductive citric acid cycle (Arnon-Buchanan cycle) is found in microaerophiles and anaerobes, such as green sulfur bacteria. In one complete turn of this cycle, four molecules of CO2 are fixed by the enzymes that are sensitive to oxygen, resulting in the production of one molecule of oxaloacetate, which is itself an intermediate of the cycle. (ii) The reductive acetyl-CoA pathway (Wood-Ljungdahl pathway) is found in strictly anaerobic bacteria and archaea (Proteobacteria, Planctomycetes, Spirochaetes, and Euryarchaeota), some of which are methane-forming. A bifunctional enzyme, carbon monoxide dehydrogenase/acetyl-CoA synthase, catalyzes the reactions from CO2 to CO and from CO2 to a methyl group, and then to generate acetyl-CoA. (iii) The 3-hydroxypropionate bicycle is found in some green non-sulphur bacteria of the family Chloroflexaceae. In one complete turn of this bicycle, three molecules of bicarbonate are converted into one molecule of pyruvate. In addition, this bicycle provides the secondary benefit of useful intermediates for biosynthesis: acetyl-CoA, glyoxylate, and succinyl-CoA. (iv) The hydroxypropionate-hydroxybutyrate cycle is found in aerobic Crenarchaeota, Acidianus, Metallosphaera, and Sulfolobales. Some of the intermediates and the carboxylation reactions are the same as in the 3-hydroxypropionate bicycle. One complete turn of this cycle generates two molecules of acetyl-CoA, one of which is reutilized in the the cycle and the other is removed for cell material biosynthesis. (v) The dicarboxylate-hydroxybutyrate cycle was named after its intermediates: succinate (a kind of dicarboxylate) and hydroxybutyrate. This cycle has been found only in Ignicoccus hospitals, a strictly anaerobic hyperthermophilic archaea. Recent genome study suggests that this cycle may exist in Desulfurococcales (to which Ignicoccus belongs) and Thermoproteales (a taxon close to the origin of archaea). The first half of the cycle, from acetyl-CoA to succinate-CoA, corresponds to the reductive citric acid cycle and the latter half of the cycle, from succinate-CoA to two molecules of acetyl-CoA, corresponds to the hydroxypropionate-hydroxybutyrate cycle.

## Modules complete in this genome
Phosphate acetyltransferase-acetate kinase pathway, acetyl-CoA => acetate (M00579)
